Glycolysis / Gluconeogenesis/Fructose and mannose metabolism/Inositol phosphate metabolism/Carbon fixation in photosynthetic organisms in Arabidopsis thaliana
Subsystem of ArabidopsisJuvenileLeafModel (emilpaulitz/PCM), a genome-scale metabolic model of Arabidopsis thaliana. It holds 3 reactions and 2 genes.

reaction | equation | compartment | EC | gene rule | PMID
rxn1582_c: Triosephosphate isomerase | D-glyceraldehyde-3-phosphate ⇌ dihydroxyacetone phosphate | cytoplasm | 5.3.1.1 | TPI or TIM | -
rxn1582_p: Triosephosphate isomerase | D-glyceraldehyde-3-phosphate ⇌ dihydroxyacetone phosphate | plastid | 5.3.1.1 | TPI or TIM | -
rxn1582_m: Triosephosphate isomerase | D-glyceraldehyde-3-phosphate ⇌ dihydroxyacetone phosphate | mitochondrion | 5.3.1.1 | TPI or TIM | -

Genes: TPI, TIM